One subsystem of tarmodcandida (hongzhonglu/AlphaGEM), a genome-scale metabolic model of Saccharomyces cerevisiae S288C: 48 reactions.

- myo-inositol 1,3,4,5,6-pentakisphosphate [cytosol] <-> myo-inositol 1,3,4,5,6-pentakisphosphate [nucleus]. 1D-myo-inositol 1,3,4,5,6-pentakisphosphate diffusion, no gene assigned.
- 2-oxoglutarate [cytosol] <-> 2-oxoglutarate [nucleus]. 2-oxoglutarate transport, no gene assigned.
- acetate [cytosol] <-> acetate [nucleus]. acetate transport, no gene assigned.
- acetyl-CoA [cytosol] <-> acetyl-CoA [nucleus]. acetyl-CoA transport, no gene assigned.
- ADP [cytosol] <-> ADP [nucleus]. ADP transport, no gene assigned.
- AMP [nucleus] <-> AMP [cytosol]. AMP transport, no gene assigned.
- ATP [cytosol] <-> ATP [nucleus]. ATP diffusion, no gene assigned.
- bicarbonate [cytosol] <-> bicarbonate [nucleus]. bicarbonate transport, no gene assigned.
- CDP [cytosol] <-> CDP [nucleus]. CDP transport, no gene assigned.
- carbon dioxide [nucleus] <-> carbon dioxide [cytosol]. CO2 transport, no gene assigned.
- coenzyme A [cytosol] <-> coenzyme A [nucleus]. coenzyme A transport, no gene assigned.
- dADP [cytosol] <-> dADP [nucleus]. dADP transport, no gene assigned.
- dCDP [cytosol] <-> dCDP [nucleus]. dCDP transport, no gene assigned.
- deamido-NAD(+) [cytosol] <-> deamido-NAD(+) [nucleus]. deamino-NAD+ diffusion, no gene assigned.
- dGDP [cytosol] <-> dGDP [nucleus]. dGDP transport, no gene assigned.
- dUDP [cytosol] <-> dUDP [nucleus]. dUDP diffusion, no gene assigned.
- dUMP [cytosol] <-> dUMP [nucleus]. dUMP transport, no gene assigned.
- GDP [cytosol] <-> GDP [nucleus]. GDP transport, no gene assigned.
- H+ [cytosol] <-> H+ [nucleus]. H+ diffusion, no gene assigned.
- hydrogen peroxide [cytosol] <-> hydrogen peroxide [nucleus]. hydrogen peroxide transport, no gene assigned.
- myo-inositol hexakisphosphate [cytosol] <-> myo-inositol hexakisphosphate [nucleus]. inositol hexakisphosphate transport, no gene assigned.
- L-glutamate [cytosol] <-> L-glutamate [nucleus]. L-glutamate transport, no gene assigned.
- L-glutamine [cytosol] <-> L-glutamine [nucleus]. L-glutamine transport, no gene assigned.
- nicotinamide [cytosol] <-> nicotinamide [nucleus]. nicotinamide diffusion, no gene assigned.
- NMN [cytosol] <-> NMN [nucleus]. NMN transport, no gene assigned.
- UMP [cytosol] <-> UMP [nucleus]. UMP transport, no gene assigned.
- H2O [cytosol] <-> H2O [nucleus]. water diffusion, no gene assigned.
- 1-phosphatidyl-1D-myo-inositol 4,5-bisphosphate (1-16:0, 2-16:1) [nucleus] <-> 1-phosphatidyl-1D-myo-inositol 4,5-bisphosphate (1-16:0, 2-16:1) [cytosol]. 1-phosphatidyl-1D-myo-inositol 4,5-bisphosphate (1-16:0, 2-16:1) transport, nucleus-cytoplasm, no gene assigned.
- 1-phosphatidyl-1D-myo-inositol 4,5-bisphosphate (1-16:1, 2-16:1) [nucleus] <-> 1-phosphatidyl-1D-myo-inositol 4,5-bisphosphate (1-16:1, 2-16:1) [cytosol]. 1-phosphatidyl-1D-myo-inositol 4,5-bisphosphate (1-16:1, 2-16:1) transport, nucleus-cytoplasm, no gene assigned.
- 1-phosphatidyl-1D-myo-inositol 4,5-bisphosphate (1-18:0, 2-16:1) [nucleus] <-> 1-phosphatidyl-1D-myo-inositol 4,5-bisphosphate (1-18:0, 2-16:1) [cytosol]. 1-phosphatidyl-1D-myo-inositol 4,5-bisphosphate (1-18:0, 2-16:1) transport, nucleus-cytoplasm, no gene assigned.
- 1-phosphatidyl-1D-myo-inositol 4,5-bisphosphate (1-18:1, 2-16:1) [nucleus] <-> 1-phosphatidyl-1D-myo-inositol 4,5-bisphosphate (1-18:1, 2-16:1) [cytosol]. 1-phosphatidyl-1D-myo-inositol 4,5-bisphosphate (1-18:1, 2-16:1) transport, nucleus-cytoplasm, no gene assigned.
- 1-phosphatidyl-1D-myo-inositol 4,5-bisphosphate (1-16:0, 2-18:1) [nucleus] <-> 1-phosphatidyl-1D-myo-inositol 4,5-bisphosphate (1-16:0, 2-18:1) [cytosol]. 1-phosphatidyl-1D-myo-inositol 4,5-bisphosphate (1-16:0, 2-18:1) transport, nucleus-cytoplasm, no gene assigned.
- 1-phosphatidyl-1D-myo-inositol 4,5-bisphosphate (1-16:1, 2-18:1) [nucleus] <-> 1-phosphatidyl-1D-myo-inositol 4,5-bisphosphate (1-16:1, 2-18:1) [cytosol]. 1-phosphatidyl-1D-myo-inositol 4,5-bisphosphate (1-16:1, 2-18:1) transport, nucleus-cytoplasm, no gene assigned.
- 1-phosphatidyl-1D-myo-inositol 4,5-bisphosphate (1-18:0, 2-18:1) [nucleus] <-> 1-phosphatidyl-1D-myo-inositol 4,5-bisphosphate (1-18:0, 2-18:1) [cytosol]. 1-phosphatidyl-1D-myo-inositol 4,5-bisphosphate (1-18:0, 2-18:1) transport, nucleus-cytoplasm, no gene assigned.
- 1-phosphatidyl-1D-myo-inositol 4,5-bisphosphate (1-18:1, 2-18:1) [nucleus] <-> 1-phosphatidyl-1D-myo-inositol 4,5-bisphosphate (1-18:1, 2-18:1) [cytosol]. 1-phosphatidyl-1D-myo-inositol 4,5-bisphosphate (1-18:1, 2-18:1) transport, nucleus-cytoplasm, no gene assigned.
- diglyceride (1-16:0, 2-16:1) [nucleus] <-> diglyceride (1-16:0, 2-16:1) [cytosol]. diglyceride (1-16:0, 2-16:1) transport, nucleus-cytoplasm, no gene assigned.
- diglyceride (1-16:1, 2-16:1) [nucleus] <-> diglyceride (1-16:1, 2-16:1) [cytosol]. diglyceride (1-16:1, 2-16:1) transport, nucleus-cytoplasm, no gene assigned.
- diglyceride (1-18:0, 2-16:1) [nucleus] <-> diglyceride (1-18:0, 2-16:1) [cytosol]. diglyceride (1-18:0, 2-16:1) transport, nucleus-cytoplasm, no gene assigned.
- diglyceride (1-18:1, 2-16:1) [nucleus] <-> diglyceride (1-18:1, 2-16:1) [cytosol]. diglyceride (1-18:1, 2-16:1) transport, nucleus-cytoplasm, no gene assigned.
- diglyceride (1-16:0, 2-18:1) [nucleus] <-> diglyceride (1-16:0, 2-18:1) [cytosol]. diglyceride (1-16:0, 2-18:1) transport, nucleus-cytoplasm, no gene assigned.
- diglyceride (1-16:1, 2-18:1) [nucleus] <-> diglyceride (1-16:1, 2-18:1) [cytosol]. diglyceride (1-16:1, 2-18:1) transport, nucleus-cytoplasm, no gene assigned.
- diglyceride (1-18:0, 2-18:1) [nucleus] <-> diglyceride (1-18:0, 2-18:1) [cytosol]. diglyceride (1-18:0, 2-18:1) transport, nucleus-cytoplasm, no gene assigned.
- diglyceride (1-18:1, 2-18:1) [nucleus] <-> diglyceride (1-18:1, 2-18:1) [cytosol]. diglyceride (1-18:1, 2-18:1) transport, nucleus-cytoplasm, no gene assigned.
- ADP-ribose [cytosol] <-> ADP-ribose [nucleus]. ADP-ribose transport, no gene assigned. added after Gapfilling (PR #185); unknown transporter
- UDP [cytosol] <-> UDP [nucleus]. UDP transport, no gene assigned. added after Gapfilling (PR #185); unknown transporter
- TRX1 disulphide [cytosol] <-> TRX1 disulphide [nucleus]. TRX1 disulphide transport, no gene assigned. added after Gapfilling (PR #185); seed:rxn13406; unknown transporter
- (R)-acetoin [cytosol] + H+ [cytosol] <-> H+ [nucleus] + (R)-acetoin [nucleus]. (R)-acetoin transport, no gene assigned. added after Gapfilling (PR #185); unknown transporter
- S-adenosyl-L-methionine [cytosol] <-> S-adenosyl-L-methionine [nucleus]. S-adenosyl-L-methionine transport, no gene assigned. added after Gapfilling (PR #185); seed:rxn09784;unknown transporter

Subsystem: Transport [c, n]